AGORA2 Escherichia coli OK1180: Citric acid cycle
Organism: Escherichia coli OK1180
25 reactions and 33 genes.

1. aconitase (half-reaction A, Citrate hydro-lyase), EC 4.2.1.3
   Citrate <=> cis-Aconitate + H2O  (cytosol)
   Genes: ECOK1180_RS03415 or (ECOK1180_RS19030 and ECOK1180_RS19030)
   MetaNetX MNXR443

2. aconitase (half-reaction B, Isocitrate hydro-lyase), EC 4.2.1.3
   cis-Aconitate + H2O <=> Isocitrate  (cytosol)
   Genes: ECOK1180_RS03415 or (ECOK1180_RS19030 and ECOK1180_RS19030)
   MetaNetX MNXR30609

3. isocitrate dehydrogenase NAD irreversible
   Isocitrate + NAD+ => 2-Oxoglutarate + CO2 + NADH  (cytosol)

4. 2-oxoglutarate dehydrogenase, EC 1.2.4.2
   2-Oxoglutarate + H+ + Thiamine diphosphate => 3-Carboxy-1-hydroxypropyl-ThPP + CO2  (cytosol)
   Genes: 670904.4.1167_12.peg or 670904.4.1168_11.peg or 670904.4.4966_13.peg
   MetaNetX MNXR70375

5. 3-Carboxy-1-hydroxypropyl-ThPP:lipoamide, EC 1.2.4.2
   3-Carboxy-1-hydroxypropyl-ThPP + lipoamide <=> S-Succinyldihydrolipoamide + Thiamine diphosphate  (cytosol)
   Genes: 670904.4.1167_12.peg or 670904.4.1168_11.peg or 670904.4.4966_13.peg
   MetaNetX MNXR79613

6. Isocitrate Dehydrogenase (NADP), EC 1.1.1.42
   Isocitrate + NADP+ => 2-Oxoglutarate + CO2 + NADPH  (cytosol)
   Genes: 670904.4.1934_7.peg

7. Isocitrate lyase, EC 4.1.3.1
   Isocitrate => glyoxylate + Succinate  (cytosol)
   Genes: 670904.4.3507_41.peg
   MetaNetX MNXR31733

8. succinate dehydrogenase
   FAD + Succinate => FADH2 + Fumarate  (cytosol)

9. fumarate reductase, EC 1.3.99.1
   Fumarate + Menaquinol 8 => Menaquinone 8 + Succinate  (cytosol)
   Genes: 670904.4.4628_22.peg or 670904.4.4630_24.peg or 670904.4.4631_26.peg
   MetaNetX MNXR26704

10. Malate dehydrogenase (menaquinone 8 as acceptor), EC 1.1.5.4
   L-malate + Menaquinone 8 => Menaquinol 8 + Oxaloacetate  (cytosol)
   Genes: 670904.4.4101_40.peg
   MetaNetX MNXR26688

11. Malate Dehydrogenase, EC 1.1.1.299, 1.1.1.37
   L-malate + NAD+ <=> H+ + NADH + Oxaloacetate  (cytosol)
   Genes: 670904.4.2249_38.peg or 670904.4.5707_38.peg
   Rhea 21435; KEGG R00342; MetaNetX MNXR101439

12. Oxaloacetate synthase, reversible, EC 2.3.3.1, 2.3.3.3, 4.1.3.7
   Citrate + CoA + H+ <=> Acetyl-CoA + H2O + Oxaloacetate  (cytosol)
   Genes: 670904.4.1175.peg
   MetaNetX MNXR1298

13. phosphoenolpyruvate carboxykinase, EC 4.1.1.49
   ATP + Oxaloacetate => ADP + CO2 + Phosphoenolpyruvate  (cytosol)

14. succinate dehydrogenase (irreversible) (menaquinone8)
   Menaquinone 8 + Succinate => Fumarate + Menaquinol 8  (cytosol)
   Genes: 670904.4.1172_33.peg or 670904.4.1173_29.peg

15. fumarate reductase, EC 1.3.99.1
   2-Demethylmenaquinol 8 + Fumarate => 2-Demethylmenaquinone 8 + Succinate  (cytosol)
   Genes: 670904.4.4628_22.peg or 670904.4.4630_24.peg or 670904.4.4631_26.peg
   MetaNetX MNXR69006

16. succinate dehydrogenase (irreversible), EC 1.3.5.2
   Ubiquinone-8 + Succinate => Fumarate + Ubiquinol-8  (cytosol)
   Genes: 670904.4.1172_33.peg or 670904.4.1173_29.peg
   MetaNetX MNXR69008

17. fumarate reductase, EC 1.3.99.1
   Fumarate + Ubiquinol-8 => Ubiquinone-8 + Succinate  (cytosol)

18. succinyl-CoA synthetase (ADP-forming), EC 6.2.1.5
   ATP + CoA + Succinate <=> ADP + phosphate + Succinyl-CoA  (cytosol)
   Genes: 670904.4.1165_20.peg or 670904.4.1166_21.peg
   MetaNetX MNXR4958

19. succinyl-CoA:enzyme N6-(dihydrolipoyl)lysine S-succinyltransferase, irreversible
   dihydrolipoamide + Succinyl-CoA => S-Succinyldihydrolipoamide + CoA  (cytosol)
   Genes: 670904.4.1167_12.peg or 670904.4.1168_11.peg or 670904.4.4966_13.peg

20. Fumarase, EC 4.2.1.2
   Fumarate + H2O <=> L-malate  (cytosol)
   Genes: 670904.4.199_36.peg or 670904.4.200_34.peg or 670904.4.4555_34.peg or 670904.4.4645_36.peg
   Rhea 12463; KEGG R01082; MetaNetX MNXR99705

21. (S)-Malate:FAD oxidoreductase, irreversible
   FAD + L-malate => FADH2 + Oxaloacetate  (cytosol)
   Genes: ECOK1180_RS07235

22. Malate dehydrogenase (ubiquinone 8 as acceptor), EC 1.1.5.4
   L-malate + Ubiquinone-8 => Oxaloacetate + Ubiquinol-8  (cytosol)
   Genes: 670904.4.4101_40.peg
   MetaNetX MNXR69427

23. malic enzyme (NAD), EC 1.1.1.38
   L-malate + NAD+ => CO2 + NADH + Pyruvate  (cytosol)
   Genes: ECOK1180_RS02730
   MetaNetX MNXR3470

24. Citrate Lyase, EC 4.1.3.6
   Citrate => Acetate + Oxaloacetate  (cytosol)
   Genes: ECOK1180_RS19855 or ECOK1180_RS19850 or ECOK1180_RS19860
   Rhea 10763; KEGG R00362; MetaNetX MNXR96731

25. succinate dehyrdogenase, EC 1.3.99.1
   FADH2 + Ubiquinone-8 <=> FAD + Ubiquinol-8  (cytosol)
   Genes: ((ECOK1180_RS20325 or ECOK1180_RS04960) and (ECOK1180_RS04965 or ECOK1180_RS20320)) or ECOK1180_RS0126280 or ECOK1180_RS20315
   MetaNetX MNXR84240

Genes: 670904.4.1167_12.peg, 670904.4.1168_11.peg, 670904.4.4966_13.peg, ECOK1180_RS03415, ECOK1180_RS19030, ECOK1180_RS19855, ECOK1180_RS19850, ECOK1180_RS19860, 670904.4.4628_22.peg, 670904.4.4630_24.peg, 670904.4.4631_26.peg, 670904.4.199_36.peg, 670904.4.200_34.peg, 670904.4.4555_34.peg, 670904.4.4645_36.peg, 670904.4.1934_7.peg, 670904.4.3507_41.peg, ECOK1180_RS07235, 670904.4.2249_38.peg, 670904.4.5707_38.peg, 670904.4.4101_40.peg, ECOK1180_RS02730, 670904.4.1175.peg, ECOK1180_RS20325, ECOK1180_RS04960, ECOK1180_RS04965, ECOK1180_RS20320, ECOK1180_RS0126280, ECOK1180_RS20315, 670904.4.1172_33.peg, 670904.4.1173_29.peg, 670904.4.1165_20.peg, 670904.4.1166_21.peg